# 2-Oxocarboxylic acid metabolism - Sedimenticola thiotaurini
KEGG pathway seds01210
Organism: Sedimenticola thiotaurini (Prokaryotes > Bacteria > other Gammaproteobacteria > Sedimenticola)
Derived from the reference map by orthology, which does not show that the pathway is active here.
Class: Pathway map

Valine/isoleucine biosynthesis, pyruvate => valine / 2-oxobutanoate => isoleucine (module M00019, complete in this genome)
1. Pyruvate => (S)-2-Acetolactate. (S)-2-Acetolactate + CO2 <=> 2 Pyruvate (R00226, EC 2.2.1.6). Catalysed by acetolactate synthase I/II/III large subunit: AAY24_02255, AAY24_07995; acetolactate synthase I/III small subunit: AAY24_07990; acetolactate synthase II small subunit: AAY24_02250.
2. (S)-2-Acetolactate <=> 3-Hydroxy-3-methyl-2-oxobutanoic acid (R05071, EC 1.1.1.86). Catalysed by ketol-acid reductoisomerase: AAY24_07985.
3. 3-Hydroxy-3-methyl-2-oxobutanoic acid => (R)-2,3-Dihydroxy-3-methylbutanoate. (R)-2,3-Dihydroxy-3-methylbutanoate + NADP+ <=> 3-Hydroxy-3-methyl-2-oxobutanoic acid + NADPH + H+ (R04440, EC 1.1.1.86). Catalysed by ketol-acid reductoisomerase: AAY24_07985.
  Alternative to steps 2-3: (S)-2-Acetolactate => (R)-2,3-Dihydroxy-3-methylbutanoate. (R)-2,3-Dihydroxy-3-methylbutanoate + NADP+ <=> (S)-2-Acetolactate + NADPH + H+ (R04439, EC 1.1.1.86). Catalysed by ketol-acid reductoisomerase: AAY24_07985.
4. (R)-2,3-Dihydroxy-3-methylbutanoate => 3-Methyl-2-oxobutanoic acid. (R)-2,3-Dihydroxy-3-methylbutanoate <=> 3-Methyl-2-oxobutanoic acid + H2O (R04441, EC 4.2.1.9). Catalysed by dihydroxy-acid dehydratase: AAY24_15270.
5. 3-Methyl-2-oxobutanoic acid <=> L-Valine. L-Valine + 2-Oxoglutarate <=> 3-Methyl-2-oxobutanoic acid + L-Glutamate (R01214, EC 2.6.1.42). Catalysed by branched-chain amino acid aminotransferase: AAY24_11440.
6. New starting compound: 2-Oxobutanoate => (S)-2-Aceto-2-hydroxybutanoate. Pyruvate + 2-Oxobutanoate <=> (S)-2-Aceto-2-hydroxybutanoate + CO2 (R08648, EC 2.2.1.6). Catalysed by acetolactate synthase I/II/III large subunit: AAY24_02255, AAY24_07995; acetolactate synthase I/III small subunit: AAY24_07990; acetolactate synthase II small subunit: AAY24_02250.
7. (S)-2-Aceto-2-hydroxybutanoate <=> (R)-3-Hydroxy-3-methyl-2-oxopentanoate (R05069, EC 1.1.1.86). Catalysed by ketol-acid reductoisomerase: AAY24_07985.
8. (R)-3-Hydroxy-3-methyl-2-oxopentanoate => (R)-2,3-Dihydroxy-3-methylpentanoate. (R)-2,3-Dihydroxy-3-methylpentanoate + NADP+ <=> (R)-3-Hydroxy-3-methyl-2-oxopentanoate + NADPH + H+ (R05068, EC 1.1.1.86). Catalysed by ketol-acid reductoisomerase: AAY24_07985.
9. (R)-2,3-Dihydroxy-3-methylpentanoate => (S)-3-Methyl-2-oxopentanoic acid. (R)-2,3-Dihydroxy-3-methylpentanoate <=> (S)-3-Methyl-2-oxopentanoic acid + H2O (R05070, EC 4.2.1.9). Catalysed by dihydroxy-acid dehydratase: AAY24_15270.
10. (S)-3-Methyl-2-oxopentanoic acid <=> L-Isoleucine. L-Isoleucine + 2-Oxoglutarate <=> (S)-3-Methyl-2-oxopentanoic acid + L-Glutamate (R02199, EC 2.6.1.42). Catalysed by branched-chain amino acid aminotransferase: AAY24_11440.

Citrate cycle, first carbon oxidation, oxaloacetate => 2-oxoglutarate (module M00010, complete in this genome)
1. Oxaloacetate + Acetyl-CoA => Citrate. Citrate + CoA <=> Acetyl-CoA + H2O + Oxaloacetate (R00351, EC 2.3.3.1). Catalysed by citrate synthase: gltA (AAY24_13340), gltA (AAY24_15185).
2. Citrate => Isocitrate. Citrate <=> cis-Aconitate + H2O (R01325, EC 4.2.1.3). Catalysed by aconitate hydratase 2 / 2-methylisocitrate dehydratase: AAY24_04670; aconitate hydratase A / 2-methylisocitrate dehydratase: acnA (AAY24_04750). Then: Isocitrate <=> cis-Aconitate + H2O (R01900, EC 4.2.1.3). Catalysed by aconitate hydratase 2 / 2-methylisocitrate dehydratase: AAY24_04670; aconitate hydratase A / 2-methylisocitrate dehydratase: acnA. Alternatively: Citrate <=> Isocitrate (R01324, EC 4.2.1.3). Catalysed by aconitate hydratase 2 / 2-methylisocitrate dehydratase: AAY24_04670; aconitate hydratase A / 2-methylisocitrate dehydratase: acnA.
3. Isocitrate => 2-Oxoglutarate. Isocitrate + NADP+ <=> Oxalosuccinate + NADPH + H+ (R01899, EC 1.1.1.42). Catalysed by isocitrate dehydrogenase: AAY24_04970. Then: Oxalosuccinate <=> 2-Oxoglutarate + CO2 (R00268, EC 1.1.1.42). Catalysed by isocitrate dehydrogenase: AAY24_04970. Alternatively: Isocitrate + NADP+ <=> 2-Oxoglutarate + CO2 + NADPH + H+ (R00267, EC 1.1.1.42). Catalysed by isocitrate dehydrogenase: AAY24_04970.

Ornithine biosynthesis, glutamate => ornithine (module M00028, complete in this genome)
1. L-Glutamate => N-Acetyl-L-glutamate. Acetyl-CoA + L-Glutamate <=> CoA + N-Acetyl-L-glutamate (R00259, EC 2.3.1.1). Catalysed by glutamate N-acetyltransferase / amino-acid N-acetyltransferase: argJ (AAY24_09375); amino-acid N-acetyltransferase: AAY24_15235.
2. N-Acetyl-L-glutamate => N-Acetyl-L-glutamate 5-phosphate. ATP + N-Acetyl-L-glutamate <=> ADP + N-Acetyl-L-glutamate 5-phosphate (R02649, EC 2.7.2.8). Catalysed by acetylglutamate kinase: AAY24_11780.
3. N-Acetyl-L-glutamate 5-phosphate => N-Acetyl-L-glutamate 5-semialdehyde. N-Acetyl-L-glutamate 5-semialdehyde + Orthophosphate + NADP+ <=> N-Acetyl-L-glutamate 5-phosphate + NADPH + H+ (R03443, EC 1.2.1.38). Catalysed by N-acetyl-gamma-glutamyl-phosphate reductase: AAY24_11160.
4. N-Acetyl-L-glutamate 5-semialdehyde => N-Acetylornithine. N-Acetylornithine + 2-Oxoglutarate <=> N-Acetyl-L-glutamate 5-semialdehyde + L-Glutamate (R02283, EC 2.6.1.11). Catalysed by acetylornithine/N-succinyldiaminopimelate aminotransferase: AAY24_09495.
5. N-Acetylornithine => L-Ornithine. N-Acetylornithine + H2O <=> Acetate + L-Ornithine (R00669, EC 3.5.1.16). Catalysed by acetylornithine deacetylase: AAY24_10040, AAY24_15255. Alternatively: N-Acetylornithine + L-Glutamate <=> L-Ornithine + N-Acetyl-L-glutamate (R02282, EC 2.3.1.35). Catalysed by glutamate N-acetyltransferase / amino-acid N-acetyltransferase: argJ.

Isoleucine biosynthesis, pyruvate => 2-oxobutanoate (module M00535, complete in this genome)
1. Pyruvate => (R)-2-Methylmalate. Acetyl-CoA + Pyruvate + H2O <=> (R)-2-Methylmalate + CoA (R07399, EC 2.3.3.21). Catalysed by (R)-citramalate synthase: AAY24_05875.
2. (R)-2-Methylmalate => 2-Methylmaleate. (R)-2-Methylmalate <=> 2-Methylmaleate + H2O (R03896, EC 4.2.1.35). Catalysed by 3-isopropylmalate/(R)-2-methylmalate dehydratase large subunit: AAY24_06130; 3-isopropylmalate/(R)-2-methylmalate dehydratase small subunit: AAY24_06125.
3. 2-Methylmaleate => D-erythro-3-Methylmalate. 2-Methylmaleate + H2O <=> D-erythro-3-Methylmalate (R03898, EC 4.2.1.35). Catalysed by 3-isopropylmalate/(R)-2-methylmalate dehydratase large subunit: AAY24_06130; 3-isopropylmalate/(R)-2-methylmalate dehydratase small subunit: AAY24_06125.
4. D-erythro-3-Methylmalate => 2-Oxobutanoate. 2-Oxobutanoate + CO2 + NADH + H+ <=> D-erythro-3-Methylmalate + NAD+ (R00994, EC 1.1.1.85). Catalysed by 3-isopropylmalate dehydrogenase: AAY24_06120.

Leucine biosynthesis, 2-oxoisovalerate => 2-oxoisocaproate (module M00432, complete in this genome)
1. 3-Methyl-2-oxobutanoic acid + Acetyl-CoA => alpha-Isopropylmalate. alpha-Isopropylmalate + CoA <=> Acetyl-CoA + 3-Methyl-2-oxobutanoic acid + H2O (R01213, EC 2.3.3.13). Catalysed by 2-isopropylmalate synthase: AAY24_07975.
2. alpha-Isopropylmalate => (2R,3S)-3-Isopropylmalate. alpha-Isopropylmalate <=> 2-Isopropylmaleate + H2O (R03968, EC 4.2.1.33). Catalysed by 3-isopropylmalate/(R)-2-methylmalate dehydratase large subunit: AAY24_06130; 3-isopropylmalate/(R)-2-methylmalate dehydratase small subunit: AAY24_06125. Then: (2R,3S)-3-Isopropylmalate <=> 2-Isopropylmaleate + H2O (R04001, EC 4.2.1.33). Catalysed by 3-isopropylmalate/(R)-2-methylmalate dehydratase large subunit: AAY24_06130; 3-isopropylmalate/(R)-2-methylmalate dehydratase small subunit: AAY24_06125.
3. (2R,3S)-3-Isopropylmalate => 4-Methyl-2-oxopentanoate. (2R,3S)-3-Isopropylmalate + NAD+ <=> (2S)-2-Isopropyl-3-oxosuccinate + NADH + H+ (R04426, EC 1.1.1.85). Catalysed by 3-isopropylmalate dehydrogenase: AAY24_06120. Then: 4-Methyl-2-oxopentanoate + CO2 <=> (2S)-2-Isopropyl-3-oxosuccinate (R01652). Non-enzymatic.

Pyruvate oxidation, pyruvate => acetyl-CoA (module M00307, complete in this genome)
1. Pyruvate + Thiamin diphosphate => 2-(alpha-Hydroxyethyl)thiamine diphosphate. Pyruvate + Thiamin diphosphate <=> 2-(alpha-Hydroxyethyl)thiamine diphosphate + CO2 (R00014, EC 1.2.4.1, 2.2.1.6). Catalysed by pyruvate dehydrogenase E1 component: aceE (AAY24_01110), aceE (AAY24_15810); acetolactate synthase I/II/III large subunit: AAY24_02255, AAY24_07995; acetolactate synthase I/III small subunit: AAY24_07990; acetolactate synthase II small subunit: AAY24_02250.
2. 2-(alpha-Hydroxyethyl)thiamine diphosphate + Enzyme N6-(lipoyl)lysine <=> [Dihydrolipoyllysine-residue acetyltransferase] S-acetyldihydrolipoyllysine + Thiamin diphosphate (R03270, EC 1.2.4.1). Catalysed by pyruvate dehydrogenase E1 component: aceE.
3. [Dihydrolipoyllysine-residue acetyltransferase] S-acetyldihydrolipoyllysine => Acetyl-CoA + Enzyme N6-(dihydrolipoyl)lysine. Acetyl-CoA + Enzyme N6-(dihydrolipoyl)lysine <=> CoA + [Dihydrolipoyllysine-residue acetyltransferase] S-acetyldihydrolipoyllysine (R02569, EC 2.3.1.12). Catalysed by pyruvate dehydrogenase E2 component (dihydrolipoyllysine-residue acetyltransferase): AAY24_01105, AAY24_15815.
  Alternative to steps 1-3: Pyruvate => Acetyl-CoA. Pyruvate + CoA + NAD+ <=> Acetyl-CoA + CO2 + NADH + H+ (R00209, EC 1.2.1.104). Catalysed by pyruvate dehydrogenase E1 component: aceE; dihydrolipoyl dehydrogenase: AAY24_01100, AAY24_07655, AAY24_15820; pyruvate dehydrogenase E2 component (dihydrolipoyllysine-residue acetyltransferase): AAY24_01105, AAY24_15815. Alternatively: 2 Reduced ferredoxin + Acetyl-CoA + CO2 + 2 H+ <=> 2 Oxidized ferredoxin + Pyruvate + CoA (R01196, EC 1.2.7.1, 1.2.7.11). Catalysed by 2-oxoglutarate/2-oxoacid ferredoxin oxidoreductase subunit alpha: AAY24_10100; 2-oxoglutarate/2-oxoacid ferredoxin oxidoreductase subunit beta: AAY24_10105; pyruvate-ferredoxin/flavodoxin oxidoreductase: AAY24_02925, AAY24_15350. Alternatively: Pyruvate + CoA + Oxidized flavodoxin <=> Acetyl-CoA + CO2 + Reduced flavodoxin (R10866, EC 1.2.8.1). Catalysed by pyruvate-ferredoxin/flavodoxin oxidoreductase: AAY24_02925, AAY24_15350.
4. Enzyme N6-(dihydrolipoyl)lysine => Enzyme N6-(lipoyl)lysine. Enzyme N6-(dihydrolipoyl)lysine + NAD+ <=> Enzyme N6-(lipoyl)lysine + NADH + H+ (R07618, EC 1.8.1.4). Catalysed by dihydrolipoyl dehydrogenase: AAY24_01100, AAY24_07655, AAY24_15820.

Further reactions
  L-Aspartate => 4-Phospho-L-aspartate. ATP + L-Aspartate <=> ADP + 4-Phospho-L-aspartate (R00480, EC 2.7.2.4). Catalysed by aspartate kinase: AAY24_18020.
  4-Phospho-L-aspartate => L-Aspartate 4-semialdehyde. L-Aspartate 4-semialdehyde + Orthophosphate + NADP+ <=> 4-Phospho-L-aspartate + NADPH + H+ (R02291, EC 1.2.1.11). Catalysed by aspartate-semialdehyde dehydrogenase: AAY24_06110, AAY24_06115.
  2-Oxoglutarate => Succinyl-CoA. 2 Reduced ferredoxin + Succinyl-CoA + CO2 + 2 H+ <=> 2 Oxidized ferredoxin + 2-Oxoglutarate + CoA (R01197, EC 1.2.7.11, 1.2.7.3). Catalysed by 2-oxoglutarate/2-oxoacid ferredoxin oxidoreductase subunit alpha: AAY24_10100; 2-oxoglutarate/2-oxoacid ferredoxin oxidoreductase subunit beta: AAY24_10105.
  2-Oxoglutarate => Succinyl-CoA. 2-Oxoglutarate + CoA + NAD+ <=> Succinyl-CoA + CO2 + NADH + H+ (R08549, EC 1.2.1.105). Catalysed by 2-oxoglutarate dehydrogenase E1 component: sucA (AAY24_07930); dihydrolipoyl dehydrogenase: AAY24_01100, AAY24_07655, AAY24_15820; 2-oxoglutarate dehydrogenase E2 component (dihydrolipoamide succinyltransferase): AAY24_07935.
  2-Oxoadipate => Glutaryl-CoA. 2-Oxoadipate + CoA + NAD+ <=> Glutaryl-CoA + CO2 + NADH + H+ (R01933, EC 1.2.1.-). Catalysed by dihydrolipoyl dehydrogenase: AAY24_01100, AAY24_07655, AAY24_15820; 2-oxoglutarate dehydrogenase E2 component (dihydrolipoamide succinyltransferase): AAY24_07935.
  2-Oxoadipate <=> L-2-Aminoadipate. L-2-Aminoadipate + 2-Oxoglutarate <=> 2-Oxoadipate + L-Glutamate (R01939, EC 2.6.1.39). Catalysed by 2-aminoadipate transaminase: AAY24_02170.
  3-Methyl-2-oxobutanoic acid => 2-Methylpropanoyl-CoA. 3-Methyl-2-oxobutanoic acid + CoA + NAD+ <=> 2-Methylpropanoyl-CoA + CO2 + NADH + H+ (R01210, EC 1.2.1.25). Catalysed by 2-oxoisovalerate dehydrogenase E1 component subunit alpha: AAY24_01460; 2-oxoisovalerate dehydrogenase E1 component subunit beta: AAY24_01455; dihydrolipoyl dehydrogenase: AAY24_01100, AAY24_07655, AAY24_15820; 2-oxoisovalerate dehydrogenase E2 component (dihydrolipoyl transacylase): AAY24_01450; 2-oxoisovalerate dehydrogenase E1 component: AAY24_14005.
  2-Oxobutanoate <=> (S)-2-Aminobutanoate. (S)-2-Aminobutanoate + 2-Oxoglutarate <=> 2-Oxobutanoate + L-Glutamate (R10991, EC 2.6.1.42). Catalysed by branched-chain amino acid aminotransferase: AAY24_11440.
  (S)-3-Methyl-2-oxopentanoic acid => (S)-2-Methylbutanoyl-CoA. (S)-3-Methyl-2-oxopentanoic acid + CoA + NAD+ <=> (S)-2-Methylbutanoyl-CoA + CO2 + NADH + H+ (R03171, EC 1.2.1.25). Catalysed by 2-oxoisovalerate dehydrogenase E1 component subunit alpha: AAY24_01460; 2-oxoisovalerate dehydrogenase E1 component subunit beta: AAY24_01455; dihydrolipoyl dehydrogenase: AAY24_01100, AAY24_07655, AAY24_15820; 2-oxoisovalerate dehydrogenase E2 component (dihydrolipoyl transacylase): AAY24_01450; 2-oxoisovalerate dehydrogenase E1 component: AAY24_14005.
  alpha-Isopropylmalate => (2R,3S)-3-Isopropylmalate. (2R,3S)-3-Isopropylmalate <=> alpha-Isopropylmalate (R10170, EC 4.2.1.33). Catalysed by 3-isopropylmalate/(R)-2-methylmalate dehydratase large subunit: AAY24_06130; 3-isopropylmalate/(R)-2-methylmalate dehydratase small subunit: AAY24_06125.
  (2R,3S)-3-Isopropylmalate => 4-Methyl-2-oxopentanoate. (2R,3S)-3-Isopropylmalate + NAD+ <=> 4-Methyl-2-oxopentanoate + CO2 + NADH + H+ (R10052, EC 1.1.1.85). Catalysed by 3-isopropylmalate dehydrogenase: AAY24_06120.
  4-Methyl-2-oxopentanoate <=> L-Leucine. L-Leucine + 2-Oxoglutarate <=> 4-Methyl-2-oxopentanoate + L-Glutamate (R01090, EC 2.6.1.42). Catalysed by branched-chain amino acid aminotransferase: AAY24_11440.
  4-Methyl-2-oxopentanoate => 3-Methylbutanoyl-CoA. 4-Methyl-2-oxopentanoate + CoA + NAD+ <=> 3-Methylbutanoyl-CoA + CO2 + NADH + H+ (R01651, EC 1.2.1.25). Catalysed by 2-oxoisovalerate dehydrogenase E1 component subunit alpha: AAY24_01460; 2-oxoisovalerate dehydrogenase E1 component subunit beta: AAY24_01455; dihydrolipoyl dehydrogenase: AAY24_01100, AAY24_07655, AAY24_15820; 2-oxoisovalerate dehydrogenase E2 component (dihydrolipoyl transacylase): AAY24_01450; 2-oxoisovalerate dehydrogenase E1 component: AAY24_14005.
  L-Alanine <=> Pyruvate. L-Alanine + Glyoxylate <=> Pyruvate + Glycine (R00369, EC 2.6.1.44, 2.6.1.-). Catalysed by alanine-glyoxylate transaminase / serine-glyoxylate transaminase / serine-pyruvate transaminase: AAY24_10820; 2-aminoadipate transaminase: AAY24_02170.
  2-(2'-Methylthio)ethylmalic acid <=> 3-(2'-Methylthio)ethylmalic acid (R08620, EC 4.2.1.170). Catalysed by 3-isopropylmalate/(R)-2-methylmalate dehydratase large subunit: AAY24_06130.
  Links 2-Oxo-5-methylthiopentanoic acid and Homomethionine. 2-Oxo-5-methylthiopentanoic acid + L-Amino acid <=> Homomethionine + 2-Oxo acid (R08622, EC 2.6.1.-). Catalysed by branched-chain amino acid aminotransferase: AAY24_11440.
  2-(3'-Methylthio)propylmalic acid <=> 3-(3'-Methylthio)propylmalic acid (R08624, EC 4.2.1.170). Catalysed by 3-isopropylmalate/(R)-2-methylmalate dehydratase large subunit: AAY24_06130.
  Links 2-Oxo-6-methylthiohexanoic acid and Dihomomethionine. 2-Oxo-6-methylthiohexanoic acid + L-Amino acid <=> Dihomomethionine + 2-Oxo acid (R08626, EC 2.6.1.-). Catalysed by branched-chain amino acid aminotransferase: AAY24_11440.
  2-(4'-Methylthio)butylmalic acid <=> 3-(4'-Methylthio)butylmalic acid (R08628, EC 4.2.1.170). Catalysed by 3-isopropylmalate/(R)-2-methylmalate dehydratase large subunit: AAY24_06130.
  2-(5'-Methylthio)pentylmalic acid <=> 3-(5'-Methylthio)pentylmalic acid (R08634, EC 4.2.1.170). Catalysed by 3-isopropylmalate/(R)-2-methylmalate dehydratase large subunit: AAY24_06130.
  2-(6'-Methylthio)hexylmalic acid <=> 3-(6'-Methylthio)hexylmalic acid (R08641, EC 4.2.1.170). Catalysed by 3-isopropylmalate/(R)-2-methylmalate dehydratase large subunit: AAY24_06130.
  2-(7'-Methylthio)heptylmalic acid <=> 3-(7'-Methylthio)heptylmalic acid (R08645, EC 4.2.1.170). Catalysed by 3-isopropylmalate/(R)-2-methylmalate dehydratase large subunit: AAY24_06130.

Modules complete in this genome
  Valine/isoleucine biosynthesis, pyruvate => valine / 2-oxobutanoate => isoleucine (M00019)
  Ornithine biosynthesis, glutamate => ornithine (M00028)
  Citrate cycle, first carbon oxidation, oxaloacetate => 2-oxoglutarate (M00010)
  Citrate cycle, second carbon oxidation, 2-oxoglutarate => oxaloacetate (M00011)
  Isoleucine biosynthesis, pyruvate => 2-oxobutanoate (M00535)
  Leucine biosynthesis, 2-oxoisovalerate => 2-oxoisocaproate (M00432)
  Pyruvate oxidation, pyruvate => acetyl-CoA (M00307)
